One subsystem of 1263010.0 (lanl/friendlyNets), a genome-scale metabolic model of Firmicutes bacterium CAG:227: 16 reactions and 13 genes.
The model file names no subsystems; reactions are grouped by the subsystem or pathway that their identifiers have in BiGG, VMH, KEGG or MetaCyc, so a group may be only a fragment of its pathway.

- Acetyl-CoA + L-Serine -> CoA + O-Acetyl-L-serine in the cytosol. acetyl-CoA:L-serine O-acetyltransferase (EC 2.3.1.30), encoded by CDC92691.1.
- H2S + O-Acetyl-L-serine -> Acetate + L-Cysteine in the cytosol. O3-acetyl-L-serine:hydrogen-sulfide 2-amino-2-carboxyethyltransferase (EC 2.5.1.47, 2.5.1.65), encoded by CDC94603.1.
- 2-Oxoglutarate + L-Cysteine <-> Mercaptopyruvate + L-Glutamate in the cytosol. L-Cysteine:2-oxoglutarate aminotransferase (EC 2.6.1.1, 2.6.1.3), encoded by CDC91800.1 or CDC91980.1 or CDC92038.1.
- L-Cysteine + O-Succinyl-L-homoserine <-> (2R)-2-azaniumyl-4-{[(2R)-2-azaniumyl-2-carboxylatoethyl]sulfanyl}butanoate + Succinate + H+ in the cytosol. O-Succinyl-L-homoserine succinate-lyase (adding cysteine) (EC 2.5.1.48, 4.2.99.9), encoded by CDC93692.1 or CDC94602.1.
- H2O + (2R)-2-azaniumyl-4-{[(2R)-2-azaniumyl-2-carboxylatoethyl]sulfanyl}butanoate -> NH3 + Pyruvate + Homocysteine in the cytosol. L-cystathionine L-homocysteine-lyase (deaminating; pyruvate-forming) (EC 4.4.1.8), no gene assigned.
- D-Cysteine + H2O <-> NH3 + Pyruvate + H+ + H2S in the cytosol. D-cysteine sulfide-lyase (deaminating; pyruvate-forming) (EC 4.4.1.15), encoded by CDC91564.1.
- O-Succinyl-L-homoserine + H2S -> Succinate + Homocysteine in the cytosol. O4-succinyl-L-homoserine:hydrogen sulfide S-(3-amino-3-carboxypropyl)transferase (EC 2.5.1.-, 2.5.1.48), encoded by CDC93692.1 or CDC94602.1.
- Homocysteine + 5-Methyltetrahydrofolate <-> L-Methionine + Tetrahydrofolate in the cytosol. 5-Methyltetrahydrofolate:L-homocysteine S-methyltransferase (EC 2.1.1.13), encoded by CDC94329.1.
- L-Methionine + H2O + ATP -> Phosphate + PPi + S-Adenosyl-L-methionine + H+ in the cytosol. ATP:L-methionine S-adenosyltransferase (EC 2.5.1.6), encoded by CDC94506.1.
- H2S + O-Acetyl-L-homoserine -> Acetate + Homocysteine in the cytosol. O-acetyl-L-homoserine:hydrogen sulfide S-(3-amino-3-carboxypropyl)transferase (EC 2.5.1.49, 4.2.99.10), encoded by CDC93692.1 or CDC94602.1.
- O-Acetyl-L-homoserine + H2S2O3 + trdrd -> Acetate + H+ + Sulfite + Homocysteine + trdox in the cytosol. O-acetyl-L-homoserine acetate-lyase (L-homocysteine forming), encoded by CDC93692.1 or CDC94602.1.
- H2O + S-Adenosyl-homocysteine <-> Adenine + S-Ribosylhomocysteine in the cytosol. S-Adenosyl-L-homocysteine homocysteinylribohydrolase (EC 3.2.2.9), encoded by CDC93601.1.
- 5-Methylthioadenosine + H2O <-> Adenine + 5-Methylthio-D-ribose in the cytosol. Methylthioadenosine methylthioribohydrolase (EC 3.2.2.16, 3.2.2.9), encoded by CDC93601.1 and CDC93601.1.
- S-Adenosylmethioninamine + Putrescine -> H+ + 5-Methylthioadenosine + Spermidine in the cytosol. S-Adenosylmethioninamine:putrescine 3-aminopropyltransferase (EC 2.5.1.16), encoded by CDC92217.1.
- Succinyl-CoA + L-Homoserine -> CoA + O-Succinyl-L-homoserine in the cytosol. Succinyl-CoA:L-homoserine O-succinyltransferase (EC 2.3.1.46), encoded by CDC94007.1.
- H2O + S-Adenosyl-homocysteine -> Homocysteine + Adenosine in the cytosol. S-Adenosyl-L-homocysteine hydrolase (EC 3.3.1.1), no gene assigned.

Subsystem: Cysteine and methionine metabolism